Model Exported from COBRA Toolbox (emilpaulitz/PCM): MetaCyc:gluconeogenesis I
Organism: an organism or community that the file does not name
10 reactions and 30 genes.

1. (S)-Malate:NADP+ oxidoreductase(oxaloacetate-decarboxylating), EC 1.1.1.40
   NADP+ + Malate => NADPH + CO2, carbon dioxide + Pyruvate  (chloroplast)
   Genes: LOC101255777 or ME1 or lcl_NC_015445.3_prot_XP_010325074.1_1271 or lcl_NC_015445.3_prot_XP_010325075.1_1272

2. ATP:pyruvate,water phosphotransferase, EC 2.7.9.2
   H2O, water + Adenosine 5-triphosphate + Pyruvate => Orthophosphate + Adenosine 5-monophosphate + Phosphoenolpyruvate + 2 H+, proton  (chloroplast)
   Genes: GRMZM2G412611_T01.CDS
   Note: Evidence and GPR from Uniprot or BRENDA

3. 2-phospho-D-glycerate hydro-lyase (phosphoenolpyruvate-forming), EC 4.2.1.11
   2-Phosphoglycerate <=> H2O, water + Phosphoenolpyruvate  (chloroplast)
   Genes: LOC101267392 or lcl_NC_015440.3_prot_XP_004236093.1_2644

4. D-Fructose-1,6-bisphosphate 1-phosphohydrolase, EC 3.1.3.11
   H2O, water + Fructose 1,6-bisphosphate => Orthophosphate + 2 H+, proton + D-Fructose 6-phosphate  (chloroplast)
   Genes: LOC101260852 or LOC101264273 or lcl_NC_015446.3_prot_XP_004246365.1_766

5. (S)-malate:NAD+ oxidoreductase, EC 1.1.1.37
   NAD+ + Malate <=> NADH + Oxaloacetate + H+, proton  (chloroplast)
   Genes: LOC101248141 or LOC101258932

6. D-glyceraldehyde-3-phosphate:NAD+ oxidoreductase (phosphorylating), EC 1.2.1.12, 1.2.1.59
   NAD+ + Orthophosphate + Glyceraldehyde 3-phosphate <=> NADH + H+, proton + 3-Phospho-D-glyceroyl phosphate  (chloroplast)
   Genes: LOC101256813

7. D-fructose-1,6-bisphosphate D-glyceraldehyde-3-phosphate-lyase (glycerone-phosphate-forming), EC 4.1.2.13
   Fructose 1,6-bisphosphate <=> 4 H+, proton + Dihydroxyacetone phosphate + Glyceraldehyde 3-phosphate  (chloroplast)
   Genes: LOC101264821 or SlFBA1 or SlFBA2 or SlFBA3 or lcl_NC_015438.3_prot_NP_001333903.1_4533 or lcl_NC_015439.3_prot_NP_001294934.1_2637 or lcl_NC_015439.3_prot_NP_001333905.1_596 or lcl_NC_015442.3_prot_XP_004238877.1_428

8. D-glyceraldehyde-3-phosphate aldose-ketose-isomerase, EC 5.3.1.1
   Glyceraldehyde 3-phosphate <=> Dihydroxyacetone phosphate  (chloroplast)
   Genes: LOC101246286 or LOC101250846 or lcl_NC_015438.3_prot_XP_004230885.1_4602

9. ATP:3-phospho-D-glycerate 1-phosphotransferase, EC 2.7.2.3
   Adenosine 5-triphosphate + 3-Phosphoglycerate <=> Adenosine 5-diphosphate + 3-Phospho-D-glyceroyl phosphate  (chloroplast)
   Genes: LOC101253805 or lcl_NC_015444.3_prot_NP_001316520.1_2730 or lcl_NC_015444.3_prot_NP_001316521.1_2731 or lcl_NC_015444.3_prot_XP_004243968.1_2732

10. alpha-D-Glucose 6-phosphate ketol-isomerase, EC 5.3.1.9
   alpha-D-Glucose 6-phosphate <=> D-Fructose 6-phosphate  (chloroplast)
   Genes: GPI1 or lcl_NC_015441.3_prot_NP_001234583.2_2293